One subsystem of G62_gf (liaochen1988/Deep_learning_metabolomics_Sergei), a genome-scale metabolic model of an organism or community that the file does not name: 7 reactions and 3 genes.
The model file names no subsystems; reactions are grouped by the subsystem or pathway that their identifiers have in BiGG, VMH, KEGG or MetaCyc, so a group may be only a fragment of its pathway.

reaction | equation | compartment | EC | gene rule | PMID
Imidazoleglycerol phosphate dehydratase | D-erythro-1-(Imidazol-4-yl)glycerol 3-phosphate → H2O + 3-(Imidazol-4-yl)-2-oxopropyl phosphate | cytosol | 4.2.1.19 | - | -
L methionine S oxide reductase  trdrd | L Methionine S oxide + Reduced thioredoxin → H2O + L-Methionine + Oxidized thioredoxin | cytosol | 1.8.4.13, 1.8.4.14 | - | -
L methionine R oxide  H2O2 | Hydrogen peroxide + L-Methionine → H2O + L methionine R oxide | cytosol | - | FOGANPOJ_00108 | -
L methionine R oxide reductase  trdrd | L methionine R oxide + Reduced thioredoxin → H2O + L-Methionine + Oxidized thioredoxin | cytosol | - | FOGANPOJ_00108 | -
Phosphoribosyl AMP cyclohydrolase | H2O + 1-(5-Phosphoribosyl)-AMP → 1-(5-Phosphoribosyl)-5-[(5-phosphoribosylamino)methylideneamino]imidazole-4-carboxamide | cytosol | 3.5.4.19 | - | -
Tryptophanase  L cysteine | L-Cysteine + H2O → Hydrogen sulfide + Ammonium + Pyruvate | cytosol | 4.4.1.1, 4.4.1.28, 4.4.1.8 | FOGANPOJ_01394 | -
2 keto 4 methylthiobutyrate transamination | 2-keto-4-methylthiobutyrate + L-Aspartate → L-Methionine + Oxaloacetate | cytosol | - | FOGANPOJ_01216 | -

Subsystem: Amino acids and related molecules